UTP and CTP dephosphorylation I in Ectocarpus
Subsystem of fwgem Ectocarpus sp6 SP, a genome-scale metabolic model of Ectocarpus. It holds 5 reactions and 16 genes.

reaction | equation | compartment | EC | gene rule | PMID
UTP:ammonia ligase(ADP-forming) | ATP + UTP + L-glutamine + H2O -> 2 H+ + ADP + phosphate + CTP + L-glutamate | cytosol | - | (Ecto_sp6_S_contig78_16894_1) or (Ecto_sp6_S_contig7_15890_1) or (Ecto_sp6_S_contig2_5990_1) or (Ecto_sp6_S_contig74_16556_1) | -
nucleoside-diphosphatase | UDP + H2O -> phosphate + UMP + H+ | cytosol | - | (Ecto_sp6_S_contig24_7489_1) or (Ecto_sp6_S_contig16_4540_1) or (Ecto_sp6_S_contig106_1029_1) or (Ecto_sp6_S_contig126_2475_1) or (Ecto_sp6_S_contig89_17908_1 and Ecto_sp6_S_contig21_6442_1) | -
Uridine 5'-monophosphate phosphohydrolase | UMP + H2O -> uridine + phosphate | cytosol | - | (Ecto_sp6_S_contig160_4624_1) or (Ecto_sp6_S_contig86_17737_1) or (Ecto_sp6_S_contig146_3845_1) or (Ecto_sp6_S_contig4_11446_1) or (Ecto_sp6_S_contig20_6248_1) or (Ecto_sp6_S_contig21_6543_1) | -
nucleoside-diphosphatase | CDP + H2O -> phosphate + CMP + H+ | cytosol | - | (Ecto_sp6_S_contig24_7489_1) or (Ecto_sp6_S_contig16_4540_1) or (Ecto_sp6_S_contig106_1029_1) or (Ecto_sp6_S_contig126_2475_1) or (Ecto_sp6_S_contig89_17908_1 and Ecto_sp6_S_contig21_6442_1) | -
Cytidine-5'-monophosphate phosphohydrolase | CMP + H2O -> cytidine + phosphate | cytosol | - | (Ecto_sp6_S_contig20_6248_1) or (Ecto_sp6_S_contig146_3845_1) or (Ecto_sp6_S_contig4_11446_1) or (Ecto_sp6_S_contig21_6543_1) or (Ecto_sp6_S_contig160_4624_1) or (Ecto_sp6_S_contig86_17737_1) | -